One subsystem of AGORA2 Enterococcus faecalis Com7, a genome-scale metabolic model of Enterococcus faecalis Com7, version 2.01: 12 reactions and 6 genes.

- Glyceraldehyde 3-phosphate + H+ + Pyruvate → CO2 + 1-deoxy-D-xylulose 5-phosphate in the cytosol. 1-deoxy-D-xylulose 5-phosphate synthase (EC 4.1.3.37), no gene assigned.
- 1-deoxy-D-xylulose 5-phosphate + H+ + NADPH → 2-C-methyl-D-erythritol 4-phosphate + NADP+ in the cytosol. 1-deoxy-D-xylulose reductoisomerase (EC 1.1.1.267), no gene assigned.
- 2-C-methyl-D-erythritol 4-phosphate + CTP + H+ → 4-(cytidine 5-diphospho)-2-C-methyl-D-erythritol + Diphosphate in the cytosol. 2-C-methyl-D-erythritol 4-phosphate cytidylyltransferase (EC 2.7.7.60), encoded by WOI_RS13410.
- 4-(cytidine 5-diphospho)-2-C-methyl-D-erythritol + ATP → 2-phospho-4-(cytidine 5-diphospho)-2-C-methyl-D-erythritol + ADP + H+ in the cytosol. 4-(cytidine 5-diphospho)-2-C-methyl-D-erythritol kinase (EC 2.7.1.148), encoded by WOI_RS03940.
- 2-phospho-4-(cytidine 5-diphospho)-2-C-methyl-D-erythritol → 2-C-methyl-D-erythritol 2,4-cyclodiphosphate + CMP in the cytosol. 2-C-methyl-D-erythritol 2,4-cyclodiphosphate synthase (EC 4.6.1.12), encoded by WOI_RS03895.
- 2-C-methyl-D-erythritol 2,4-cyclodiphosphate + NADH → 1-hydroxy-2-methyl-2-(E)-butenyl 4-diphosphate + H2O + NAD+ in the cytosol. 2C-methyl-D-erythritol 2,4 cyclodiphosphate dehydratase (EC 1.17.7.1), no gene assigned.
- 1-hydroxy-2-methyl-2-(E)-butenyl 4-diphosphate + H+ + NADH → Dimethylallyl diphosphate + H2O + NAD+ in the cytosol. 1-hydroxy-2-methyl-2-(E)-butenyl 4-diphosphate reductase (dmpp) (EC 1.17.1.2), no gene assigned.
- 2-trans,6-trans,10-trans-geranylgeranyl diphosphate(3-) + Isopentenyl diphosphate → all-trans-Pentaprenyl diphosphate + Diphosphate in the cytosol. geranylgeranyltranstransferase (EC 2.5.1.81), encoded by (WOI_RS13125 or WOI_RS17725) or WOI_RS17720.
- Isopentenyl diphosphate + all-trans-Pentaprenyl diphosphate → all-trans-Hexaprenyl diphosphate + Diphosphate in the cytosol. trans-pentaprenyltranstransferase (EC 2.5.1.90), encoded by (WOI_RS13125 or WOI_RS17725) or WOI_RS17720.
- all-trans-Hexaprenyl diphosphate + Isopentenyl diphosphate → all-trans-Heptaprenyl diphosphate + Diphosphate in the cytosol. trans-hexaprenyltranstransferase (EC 2.5.1.30), encoded by WOI_RS17720 and (WOI_RS13125 or WOI_RS17725).
- all-trans-Heptaprenyl diphosphate + Isopentenyl diphosphate → all-trans-Octaprenyl diphosphate + Diphosphate in the cytosol. all-trans-Heptaprenyltransferase (EC 2.5.1.90), no gene assigned.
- Farnesyl diphosphate + 4 Isopentenyl diphosphate → all-trans-Heptaprenyl diphosphate + 4 Diphosphate in the cytosol. prenyl transferase (EC 2.5.1.30), no gene assigned.

Genes: WOI_RS03940, WOI_RS13125, WOI_RS17725, WOI_RS17720, WOI_RS03895, WOI_RS13410

Subsystem: Terpenoid backbone biosynthesis